Model Exported from COBRA Toolbox (emilpaulitz/PCM): Fructose and mannose metabolism
Organism: an organism or community that the file does not name
10 reactions and 28 genes.

1. D-glyceraldehyde-3-phosphate aldose-ketose-isomerase (R01015), EC 5.3.1.1
   Glyceraldehyde 3-phosphate ⇌ Dihydroxyacetone phosphate  (chloroplast)
   Genes: EPI10_000791 or lcl_SMMG02000007.1_prot_KAA3465645.1_2533

2. D-fructose 1-phosphate D-glyceraldehyde-3-phosphate-lyase (R02568), EC 4.1.2.13
   D-Fructose 1-phosphate ⇌ 2 H+, proton + Dihydroxyacetone phosphate + D-Glyceraldehyde  (chloroplast)
   Genes: EPI10_009288 or EPI10_027717 or lcl_SMMG02000009.1_prot_KAA3461116.1_1588 or lcl_SMMG02000013.1_prot_KAA3453229.1_368

3. ATP:D-fructose-6-phosphate 1-phosphotransferase (R00756), EC 2.7.1.11
   Adenosine 5-triphosphate + H+, proton + D-Fructose 6-phosphate → Adenosine 5-diphosphate + Fructose 1,6-bisphosphate  (chloroplast)
   Genes: EPI10_011133 or EPI10_012815 or lcl_SMMG02000010.1_prot_KAA3458170.1_1431 or lcl_SMMG02000011.1_prot_KAA3457363.1_273

4. GDP-L-fucose:NADP+ 4-oxidoreductase (3,5-epimerizing) (R05692), EC 1.1.1.271
   Nicotinamide adenine dinucleotide phosphate - reduced + H+, proton + GDP-4-dehydro-6-deoxy-D-mannose → Nicotinamide adenine dinucleotide phosphate + GDP-L-fucose  (chloroplast)
   Genes: lcl_SMMG02000007.1_prot_KAA3468044.1_87
   Note: Imported from aragem model, gpr from Uniprot

5. ATP:L-fucose 1-phosphotransferase (R03161), EC 2.7.1.52
   Adenosine 5-triphosphate + H+, proton + L-Fucose → Adenosine 5-diphosphate + L-Fucose 1-phosphate  (chloroplast)
   Genes: Potri.002G174800 or Potri.014G101400
   Note: Evidence and GPR from Uniprot or BRENDA

6. GDP:D-mannose-1-phosphate guanylyltransferase (R00883), EC 2.7.7.22
   Guanosine diphosphate + H+, proton + D-Mannose 1-phosphate → Orthophosphate + GDP-mannose  (chloroplast)
   Genes: Potri.008G060100 or Potri.010G198800 or Potri.008G006700 or Potri.006G090300 or Potri.001G355600 or Potri.011G087200 or Potri.017G126100
   Note: Evidence and GPR from Uniprot or BRENDA

7. GDP-alpha-D-mannose 4,6-hydro-lyase (GDP-4-dehydro-alpha-D-rhamnose-forming); (R00888), EC 4.2.1.47
   GDP-mannose → H2O, water + GDP-4-dehydro-6-deoxy-D-mannose  (chloroplast)
   Genes: Potri.005G116200 or Potri.007G013900
   Note: Evidence and GPR from Uniprot or BRENDA

8. ATP:D-fructose-6-phosphate 2-phosphotransferase (R13202), EC 2.7.1.105
   Adenosine 5-triphosphate + H+, proton + D-Fructose 6-phosphate → Adenosine 5-diphosphate + beta-D-Fructose 2,6-bisphosphate  (chloroplast)
   Genes: Potri.014G145900 or Potri.005G037900 or Potri.001G279100 or Potri.009G073800
   Note: Evidence and GPR from Uniprot or BRENDA

9. D-mannose-6-phosphate aldose-ketose-isomerase (R00772), EC 5.3.1.8
   2 H+, proton + D-Mannose 6-phosphate → D-Fructose 6-phosphate  (chloroplast)
   Genes: Potri.004G099100 or Potri.017G115500
   Note: Evidence and GPR from Uniprot or BRENDA

10. D-glucitol:NADP+ 1-oxidoreductase (R01787), EC 1.1.1.21
   Nicotinamide adenine dinucleotide phosphate + D-Sorbitol → Nicotinamide adenine dinucleotide phosphate - reduced + H+, proton + alpha-D-Glucose  (chloroplast)
   Genes: unknown gene
   Note: Evidence and GPR from Uniprot or BRENDA